Cardiolipin Biosynthesis CL(10:0/10:0/15:0/18:2(9Z,11Z)) (SMP0596911)

Organism: Rattus norvegicus
Category: Metabolite Pathway / Metabolic
Propagated by homology from SMP0175435

Description
Cardiolipin (CL) is an important component of the inner mitochondrial membrane where it constitutes about 20% of the total lipid composition. It is essential for the optimal function of numerous enzymes that are involved in mitochondrial energy metabolism (Wikipedia). Cardiolipin biosynthesis occurs mainly in the mitochondria, but there also exists an alternative synthesis route for CDP-diacylglycerol that takes place in the endoplasmic reticulum. This second route may supplement this pathway. All membrane-localized enzymes are coloured dark green in the image. First, dihydroxyacetone phosphate (or glycerone phosphate) from glycolysis is used by the cytosolic enzyme glycerol-3-phosphate dehydrogenase [NAD(+)] to synthesize sn-glycerol 3-phosphate. Second, the mitochondrial outer membrane enzyme glycerol-3-phosphate acyltransferase esterifies an acyl-group to the sn-1 position of sn-glycerol 3-phosphate to form 1-acyl-sn-glycerol 3-phosphate (lysophosphatidic acid or LPA). Third, the enzyme 1-acyl-sn-glycerol-3-phosphate acyltransferase converts LPA into phosphatidic acid (PA or 1,2-diacyl-sn-glycerol 3-phosphate) by esterifying an acyl-group to the sn-2 position of the glycerol backbone. PA is then transferred to the inner mitochondrial membrane to continue cardiolipin synthesis. Fourth, magnesium-dependent phosphatidate cytidylyltransferase catalyzes the conversion of PA into CDP-diacylglycerol. Fifth, CDP-diacylglycerol--glycerol-3-phosphate 3-phosphatidyltransferase synthesizes phosphatidylglycerophosphate (PGP). Sixth, phosphatidylglycerophosphatase and protein-tyrosine phosphatase dephosphorylates PGP to form phosphatidylglycerol (PG). Last, cardiolipin synthase catalyzes the synthesis of cardiolipin by transferring a phosphatidyl group from a second CDP-diacylglycerol to PG. It requires a divalent metal cation cofactor.

References
PMID 15057822, PMID 22673903, PMID 15489334, PMID 15632090